PHLOROGLUCINOL-DEG-PWY in an organism or community that the file does not name
Subsystem of ecoli_k12 (kshitijtandon/fisabio-gapseq-workshop), a genome-scale metabolic model of an organism or community that the file does not name. It holds 5 reactions and 4 genes.

1. Butanoyl-CoA:acetate CoA-transferase (rxn00875_c0), EC 2.8.3.1, 2.8.3.8
   Acetate + Butyryl-CoA <=> Acetyl-CoA + Butyrate  (cytosol)
   Genes: (NP_416209.1 or NP_416725.1) and NP_416553.1 and NP_416726.1

2. Acetoacetyl-CoA:acetate CoA-transferase (rxn00990_c0), EC 2.8.3.1, 2.8.3.8
   Acetate + Acetoacetyl-CoA <=> Acetyl-CoA + Acetoacetate  (cytosol)
   Genes: (NP_416209.1 or NP_416725.1) and NP_416553.1 and NP_416726.1

3. 3-hydroxy-5-oxohexanoyl-CoA:acetate CoA-transferase (rxn07623_c0), EC 2.8.3.1, 2.8.3.8
   H+ + Acetyl-CoA + 3-Hydroxy-5-oxohexanoate <=> Acetate + 3-Hydroxy-5-oxohexanoyl-CoA  (cytosol)
   Genes: (NP_416209.1 or NP_416725.1) and NP_416553.1 and NP_416726.1

4. Acyl-CoA:acetate CoA-transferase (rxn05833_c0), EC 2.8.3.1, 2.8.3.8
   Acetate + Acyl-CoA => H+ + Acetyl-CoA + Alkanate  (cytosol)
   Genes: (NP_416209.1 or NP_416725.1) and NP_416553.1 and NP_416726.1

5. Acetyl-CoA:hexanoate-CoA transferase (rxn08733_c0), EC 2.8.3.1, 2.8.3.8
   Acetyl-CoA + Hexanoate <=> Acetate + Hexanoyl-CoA  (cytosol)
   Genes: (NP_416209.1 or NP_416725.1) and NP_416553.1 and NP_416726.1

Genes: NP_416209.1, NP_416725.1, NP_416553.1, NP_416726.1